GCA_051201525.1 (dienerlab/2026_strain_course): N-acetylglucosamine degradation I
Organism: an organism or community that the file does not name
4 reactions and 3 genes.

1. N-Acetyl-D-glucosamine-6-phosphate amidohydrolase (rxn01484_c0), EC 3.5.1.25
   H2O + N-Acetyl-D-glucosamine 6-phosphate -> Acetate + D-Glucosamine phosphate  (cytosol)
   Genes: CP170812_1_2468

2. N-Acetyl-D-galactosamine 6-phosphate amidohydrolase (rxn03504_c0), EC 3.5.1.25
   H2O + N-Acetyl-D-galactosamine 6-phosphate <-> Acetate + D-Galactosamine 6-phosphate  (cytosol)
   Genes: CP170812_1_2468

3. D-glucosamine-6-phosphate aminohydrolase (ketol isomerizing) (rxn00552_c0), EC 3.5.99.6
   H2O + D-Glucosamine phosphate -> NH3 + D-fructose-6-phosphate  (cytosol)
   Genes: CP170812_1_2467 or CP170812_1_2472

4. D-glucosamine-6-phosphate aminohydrolase (ketol isomerizing) (rxn15061_c0), EC 3.5.99.6
   H2O + D-Glucosamine phosphate -> NH3 + 6-O-phosphonato-beta-D-fructofuranose  (cytosol)
   Genes: CP170812_1_2467 or CP170812_1_2472